One subsystem of 1653434.9 (emmamglass/ProbioticsAndWomensHealth), a genome-scale metabolic model of Sellimonas intestinalis: 8 reactions and 13 genes.
The model file names no subsystems; reactions are grouped by the subsystem or pathway that their identifiers have in BiGG, VMH, KEGG or MetaCyc, so a group may be only a fragment of its pathway.
The model names genes by KEGG entries, such as hyc:E5678_06100. These are probably homologs, not this organism's own genes.

reaction | equation | compartment | EC | gene rule | PMID
Molybdenum Cofactor Biosynthesis Protein 1 | H2O + GTP -> 8-amino-2,12,12-trihydroxy-4,4a,5a,6,9,10,11,11a,12,12a-decahydro-[1,3,2]dioxaphosphinino[4',5':5,6]pyrano[3,2-g]pteridine 2-oxide + PPi + H+ | cytosol | 4.1.99.18 | hyc:E5678_06100 or hho:HydHO_1519 or lbi:LEPBI_I2774 or mpz:Marpi_1498 or tphg:FUT81_11845 or mez:Mtc_1228 or mif:Metin_0641 or lacy:A4V08_07640 | -
7,8-dihydrofolate synthetase | Dihydropteroate + ATP + L-Glutamate -> ADP + Phosphate + H+ + Dihydrofolate | cytosol | 6.3.2.12, 6.3.2.17 | csci:HDCHBGLK_00579 | -
Gtp 8,9-Hydrolase | H2O + GTP -> Formamidopyrimidine nucleoside triphosphate + H+ | cytosol | 3.5.4.16 | str:Sterm_2941 | -
Formamidopyrimidine Nucleoside Triphosphate Amidohydrolase | H2O + Formamidopyrimidine nucleoside triphosphate <-> 2,5-Diaminopyrimidine nucleoside triphosphate + Formate + H+ | cytosol | 3.5.4.16 | str:Sterm_2941 | -
2,5-Diaminopyrimidine Nucleoside Triphosphate Mutase | 2,5-Diaminopyrimidine nucleoside triphosphate <-> 2,5-Diamino-6-(5'-triphosphoryl-3',4'-trihydroxy-2'-oxopentyl)- amino-4-oxopyrimidine | cytosol | 3.5.4.16 | str:Sterm_2941 | -
2-Amino-4-Hydroxy-6-(Erythro-1,2,3-Trihydroxypropyl) Dihydropteridine Triphosphate Hydrolase | 2,5-Diamino-6-(5'-triphosphoryl-3',4'-trihydroxy-2'-oxopentyl)- amino-4-oxopyrimidine -> H2O + 7,8-Dihydroneopterin 3'-triphosphate | cytosol | 3.5.4.16 | str:Sterm_2941 | -
Dihydroneopterin triphosphate pyrophosphatase | 7,8-Dihydroneopterin 3'-triphosphate + H2O -> Dihydroneopterin phosphate + PPi + H+ | cytosol | 3.6.1.-, 3.6.1.67 | soi:I872_01805 | -
2-Amino-4-Hydroxy-6-(Erythro-1,2,3-Trihydroxypropyl) Dihydropteridine Triphosphate Phosphohydrolase (Alkaline Optimum) | 3 H2O + 7,8-Dihydroneopterin 3'-triphosphate -> Dihydroneopterin + 3 Phosphate + 2 H+ | cytosol | 3.1.3.1 | pmo:Pmob_1448 or llm:llmg_1854 | -

Genes: hyc:E5678_06100, hho:HydHO_1519, lbi:LEPBI_I2774, mpz:Marpi_1498, tphg:FUT81_11845, mez:Mtc_1228, mif:Metin_0641, lacy:A4V08_07640, soi:I872_01805, pmo:Pmob_1448, llm:llmg_1854, csci:HDCHBGLK_00579, str:Sterm_2941

Subsystem: Folate biosynthesis